One subsystem of AGORA2 Salmonella enterica subsp enterica serovar Enteritidis str 543463 40 18, a genome-scale metabolic model of Salmonella enterica subsp enterica serovar Enteritidis str 543463 40 18, version 2.01: 20 reactions and 22 genes.

- 5 Methyltetrahydropteroyltri L glutamate + S-Adenosyl-L-homocysteine + H+ ⇌ S-Adenosyl-L-methionine + Tetrahydropteroyltri L glutamate in the cytosol. Methyltransferase (EC 2.1.1.-), encoded by SEEE4018_RS29225.
- S-Adenosyl-L-homocysteine + H2O ⇌ Adenine + S-Ribosyl-L-homocysteine in the cytosol. S-adenosylhomocysteine nucleosidase reversible (EC 3.2.2.9), encoded by SEEE4018_RS40595 and SEEE4018_RS40595.
- S-Ribosyl-L-homocysteine → 4,5-dihydroxy-2,3-pentanedione + L-homocysteine in the cytosol. S-ribosylhomocysteine cleavage enzyme (EC 4.4.1.21), encoded by SEEE4018_RS47685 or SEEE4018_RS37655.
- L-homocysteine + L-serine → L-cystathionine + H2O in the cytosol. Cystathionine Beta-Synthase (EC 4.2.1.22), encoded by 984216.3.4160_5.peg or 984216.3.4462_7.peg.
- L-cystathionine + H2O → L-homocysteine + Ammonium + Pyruvate in the cytosol. cystathionine b-lyase (EC 4.4.1.8), encoded by 984216.3.2563_18.peg.
- 5-Methyltetrahydrofolate + L-homocysteine → H+ + L-methionine + 5,6,7,8-Tetrahydrofolate in the cytosol. Methionine Synthase (EC 2.1.1.13), encoded by 984216.3.1266.peg.
- ATP + H2O + L-methionine → S-Adenosyl-L-methionine + phosphate + Diphosphate in the cytosol. Methionine Adenosyltransferase (EC 2.5.1.6), encoded by SEEE4018_RS36275.
- L-Methionine Sulfoxide + Reduced thioredoxin ⇌ H2O + L-methionine + Oxidized thioredoxin in the cytosol. L-methionine-S-oxide reductase, reversible (EC 1.8.4.13, 1.8.4.14), encoded by SEEE4018_RS28415.
- O-Acetyl-L-serine + Reduced thioredoxin + thiosulfate(2-) ⇌ Acetate + L-cysteine + H+ + Sulfite + Oxidized thioredoxin in the cytosol. cysteine synthase (Thiosulfate) (EC 2.5.1.47), encoded by SEEE4018_RS43895.
- L-cysteine + H2O → Hydrogen sulfide + Ammonium + Pyruvate in the cytosol. Cysteine Desulfhydrase (EC 4.4.1.1), encoded by SEEE4018_RS36625.
- O-Acetyl-L-serine + Hydrogen sulfide → Acetate + L-cysteine + H+ in the cytosol. cysteine synthase (EC 2.5.1.47), encoded by 984216.3.4160_5.peg or 984216.3.4462_7.peg.
- O-Acetyl-L-homoserine + L-cysteine → Acetate + L-cystathionine + H+ in the cytosol. O-Acetyl-L-homoserine succinate-lyase (adding cysteine) (EC 2.5.1.48), encoded by 984216.3.443.peg.
- L-cysteine + O-Succinyl-L-homoserine ⇌ L-cystathionine + H+ + Succinate in the cytosol. O-succinylhomoserine lyase reversible (EC 4.2.99.9), encoded by SEEE4018_RS26880.
- H2O + O-Succinyl-L-homoserine ⇌ 2-Oxobutanoate + H+ + Ammonium + Succinate in the cytosol. O-succinylhomoserine lyase (elimination), reversible (EC 4.2.99.9), encoded by SEEE4018_RS26880.
- 5 Methyltetrahydropteroyltri L glutamate + L-homocysteine → L-methionine + Tetrahydropteroyltri L glutamate in the cytosol. 5 methyltetrahydropteroyltriglutamate homocysteine S methyltransferase (EC 2.1.1.14), encoded by 984216.3.963_18.peg.
- L-homoserine + Succinyl-CoA → CoA + O-Succinyl-L-homoserine in the cytosol. homoserine O-succinyltransferase (EC 2.3.1.46), encoded by 984216.3.1274.peg.
- Phosphoadenosine phosphosulfate + Reduced thioredoxin → 2 H+ + adenosine 3,5-bismonophosphate(4-) + Sulfite + Oxidized thioredoxin in the cytosol. RE3009C, encoded by unknown gene and SEEE4018_RS35535.
- Acetyl-CoA + L-serine → O-Acetyl-L-serine + CoA in the cytosol. Serine acetyltransferase (EC 2.3.1.30), encoded by 984216.3.3403_1.peg.
- 2-keto-4-methylthiobutyrate + L-glutamate → 2-Oxoglutarate + L-methionine in the cytosol. 2-keto-4-methylthiobutyrate transamination (EC 2.6.1.5, 2.6.1.57), encoded by SEEE4018_RS45965.
- L-serine → Ammonium + Pyruvate in the cytosol. L-Serine Ammonia-Lyase Ec:4.3.1.17, encoded by (SEEE4018_RS37015 or SEEE4018_RS32725 or SEEE4018_RS35675) and (SEEE4018_RS35675 or SEEE4018_RS32725 or SEEE4018_RS37015).

Subsystem: Methionine and cysteine metabolism